One subsystem of Lactobacillus rhamnosus strain Lrh3 (Tjmoutinho/Lactobacillus), a genome-scale metabolic model of Lacticaseibacillus rhamnosus: 4 reactions and 3 genes.
The model file names no subsystems; reactions are grouped by the subsystem or pathway that their identifiers have in BiGG, VMH, KEGG or MetaCyc, so a group may be only a fragment of its pathway.

reaction | equation | compartment | EC | gene rule | PMID
beta-D-Galactosyl-1,4-beta-D-glucosylceramide galactohydrolase | H2O + LacCer ⇌ Galactose + Glucocerebroside | cytosol | 3.2.1.23 | 47715_._157_._peg_._332 | -
beta-D-Galactosyl-1,4-beta-D-glucosylceramide galactohydrolase | H2O + LacCer ⇌ beta D-Galactose + Glucocerebroside | cytosol | 3.2.1.23 | 47715_._157_._peg_._332 | -
Sphingomyelin cholinephosphohydrolase | H2O + Sphingomyelin ⇌ H+ + Ceramide + Phosphocholine | cytosol | 3.1.4.12 | 47715_._157_._peg_._1793 | -
Acylneuraminyl hydrolase | Neu5Ac + Cerebroside ⇌ H2O + GM4 | cytosol | 3.2.1.18 | 47715_._157_._peg_._2679 | -

Genes: 47715_._157_._peg_._332, 47715_._157_._peg_._1793, 47715_._157_._peg_._2679

Subsystem: Sphingolipid metabolism